SRR9219851.asm1 (Gibbons-Lab/2021_microbiome_course_data): Purine metabolism
Organism: an organism or community that the file does not name
11 reactions and 10 genes.
The model file names no subsystems; reactions are grouped by the subsystem or pathway that their identifiers have in BiGG, VMH, KEGG or MetaCyc, so a group may be only a fragment of its pathway.

1. DGTP:pyruvate 2-O-phosphotransferase, cytosol (AGPOP), EC 2.7.1.40
   DGDP + H+ + Phosphoenolpyruvate => DGTP + Pyruvate  (cytosol)
   Genes: k141_170_20 or k141_82_31

2. Allantoin transport in via proton symport (ALLTNt2r)
   Allantoin [extracellular space] + H+ [extracellular space] => Allantoin [cytosol] + H+ [cytosol]
   Genes: k141_345_4

3. ANTDR
   ATP + Reduced FMN => DATP + FMN C17H19N4O9P + H2O  (cytosol)
   Genes: k141_313_13

4. Deoxyguanosine kinase (DGNSK), EC 2.7.1.113, 2.7.1.145, 2.7.1.74
   ATP + Deoxyguanosine => ADP + DGMP + H+  (cytosol)
   Genes: k141_218_17

5. GDPDPKE
   ATP + GTP + 6 H+ => AMP + PppGpp  (cytosol)
   Genes: k141_218_15

6. GDTPR
   H2O + PppGpp => 8 H+ + Phosphate + Guanosine 3',5'-bis(diphosphate)  (cytosol)
   Genes: k141_78_21

7. PPGPPDPE
   H2O + PppGpp => GTP + 7 H+ + Diphosphate  (cytosol)
   Genes: k141_218_15

8. Ribosylpyrimidine nucleosidase (GNNUC), EC 3.2.2.1, 3.2.2.8
   Guanosine + H2O => Guanine + D-Ribose  (cytosol)
   Genes: k141_195_9 or k141_217_15

9. Nucleoside diphosphate kinase  ATPIDP (NDPK9), EC 2.7.4.6
   ATP + IDP <=> ADP + ITP  (cytosol)
   Genes: k141_119_1

10. RNTR2_2
   Reduced FMN + GTP => DGTP + FMN C17H19N4O9P + H2O  (cytosol)
   Genes: k141_313_13

11. DATP:pyruvate O2-phosphotransferase Purine metabolism EC:2.7.1.40 (r0280)
   DADP + H+ + Phosphoenolpyruvate => DATP + Pyruvate  (cytosol)
   Genes: k141_170_20

Genes: k141_170_20, k141_82_31, k141_345_4, k141_313_13, k141_218_17, k141_218_15, k141_78_21, k141_195_9, k141_217_15, k141_119_1